A KEGG organism pathway
Organism: Aeromonas hydrophila AH10 (Prokaryotes > Bacteria > other Gammaproteobacteria > Aeromonas)
Genes are placed on KEGG's reference pathway by orthology. The organism may not use every step.

Reaction sequence 1 (genes listed for only part of it)
1) Glycine => L-Serine. 5,10-Methylenetetrahydrofolate + Glycine + H2O <=> Tetrahydrofolate + L-Serine (R00945, EC 2.1.2.1). Catalysed by glycine hydroxymethyltransferase: glyA (VU14_04990).
2) L-Serine => Hydroxypyruvate. Reaction R00588. No gene is listed for this step.
3) Hydroxypyruvate => D-Glycerate. D-Glycerate + NAD+ <=> Hydroxypyruvate + NADH + H+ (R01388, EC 1.1.1.29). Catalysed by glycerate dehydrogenase: VU14_05505.
4) D-Glycerate => 2-Phospho-D-glycerate. Reaction R08572. No gene is listed for this step.
5) 2-Phospho-D-glycerate <=> Phosphoenolpyruvate. 2-Phospho-D-glycerate <=> Phosphoenolpyruvate + H2O (R00658, EC 4.2.1.11). Catalysed by enolase 1/2/3: eno (VU14_18395).
6) Phosphoenolpyruvate => Oxaloacetate. Orthophosphate + Oxaloacetate <=> H2O + Phosphoenolpyruvate + CO2 (R00345, EC 4.1.1.31). Catalysed by phosphoenolpyruvate carboxylase: VU14_19535.
7) Oxaloacetate => (S)-Malate. (S)-Malate + NAD+ <=> Oxaloacetate + NADH + H+ (R00342, EC 1.1.1.37). Catalysed by malate dehydrogenase: VU14_19180.
8) (S)-Malate => L-Malyl-CoA. Reaction R01256. No gene is listed for this step.
9) L-Malyl-CoA => Glyoxylate. Reaction R00473. No gene is listed for this step.
10) Glyoxylate => Glycine. Reaction R00588. No gene is listed for this step.

Reaction sequence 2 (genes listed for only part of it)
1) Formaldehyde => Glycerone. Reaction R01440. No gene is listed for this step.
2) Glycerone => Glycerone phosphate. Reaction R01011. No gene is listed for this step.
3) Glycerone phosphate <=> D-Fructose 1,6-bisphosphate. D-Fructose 1,6-bisphosphate <=> Glycerone phosphate + D-Glyceraldehyde 3-phosphate (R01068, EC 4.1.2.13). Catalysed by fructose-bisphosphate aldolase, class II: VU14_18590.
4) D-Fructose 1,6-bisphosphate => D-Fructose 6-phosphate. D-Fructose 1,6-bisphosphate + H2O <=> D-Fructose 6-phosphate + Orthophosphate (R00762, EC 3.1.3.11). Catalysed by fructose-1,6-bisphosphatase II: VU14_20160; fructose-1,6-bisphosphatase I: VU14_09635.

Further reactions
* (2R)-3-Sulfolactate => 3-Sulfopyruvate. (2R)-3-Sulfolactate + NAD+ <=> 3-Sulfopyruvate + NADH + H+ (R07136, EC 1.1.1.37). Catalysed by malate dehydrogenase: VU14_19180.
* D-Fructose 6-phosphate => D-Fructose 1,6-bisphosphate. ATP + D-Fructose 6-phosphate <=> ADP + D-Fructose 1,6-bisphosphate (R00756, EC 2.7.1.11). Catalysed by 6-phosphofructokinase 1: VU14_11960.
* L-Serine => 5,10-Methylenetetrahydromethanopterin. L-Serine + 5,6,7,8-Tetrahydromethanopterin <=> 5,10-Methylenetetrahydromethanopterin + Glycine + H2O (R09099, EC 2.1.2.1). Catalysed by glycine hydroxymethyltransferase: glyA.
* Formate => CO2. Formate + NAD+ <=> H+ + CO2 + NADH (R00519, EC 1.17.1.9). Catalysed by formate dehydrogenase major subunit: VU14_06340; formate dehydrogenase iron-sulfur subunit: VU14_06345; formate dehydrogenase subunit gamma: VU14_06350.
* CO2 => Formate. CO2 + Hydrogen <=> Formate (R12754, EC 1.17.98.5). Catalysed by formate dehydrogenase (hydrogenase) / hydrogen-dependent carbon dioxide reductase: VU14_09335, VU14_09340.
* S-(Hydroxymethyl)glutathione => S-Formylglutathione. S-(Hydroxymethyl)glutathione + NAD+ <=> S-Formylglutathione + NADH + H+ (R06983, EC 1.1.1.284). Catalysed by S-(hydroxymethyl)glutathione dehydrogenase / alcohol dehydrogenase: VU14_21410.
* S-Formylglutathione => Formate. S-Formylglutathione + H2O <=> Formate + Glutathione (R00527, EC 3.1.2.12). Catalysed by S-formylglutathione hydrolase: VU14_21415.
* Trimethylamine N-oxide => Trimethylamine. Trimethylamine + 2 Ferricytochrome c + H2O <=> Trimethylamine N-oxide + 2 Ferrocytochrome c + 2 H+ (R02560, EC 1.7.2.3). Catalysed by trimethylamine-N-oxide reductase (cytochrome c): VU14_07005.

Other genes on the map
* VU14_01420: cytochrome

The pathway described above: Methane metabolism - Aeromonas hydrophila AH10
KEGG pathway ahi00680
Class: Metabolism > Energy metabolism

Modules complete in this genome
* Serine biosynthesis, glycerate-3P => serine (M00020)
